Fatty acid synthesis in an organism or community that the file does not name
Subsystem of 6D02 (sirno/niche_expansion_data), a genome-scale metabolic model of an organism or community that the file does not name. It holds 14 reactions and 3 genes.
The model file names no subsystems; reactions are grouped by the subsystem or pathway that their identifiers have in BiGG, VMH, KEGG or MetaCyc, so a group may be only a fragment of its pathway.

- Acetoacetyl-ACP + 11 H+ + 3 Malonyl-[acyl-carrier protein] + 8 NADPH => 3 Acyl carrier protein + 3 CO2 + Decanoyl-ACP (n-C10:0ACP) + 4 H2O + 8 NADP+ in the cytosol. Fatty acid biosynthesis (n-C10:0), encoded by SEED_fig_226_8_peg_2354.
- Decanoyl-ACP (n-C10:0ACP) + 3 H+ + Malonyl-[acyl-carrier protein] + 2 NADPH => Acyl carrier protein + CO2 + Dodecanoyl-ACP (n-C12:0ACP) + H2O + 2 NADP+ in the cytosol. Fatty acid biosynthesis (n-C12:0), encoded by SEED_fig_226_8_peg_2354.
- Dodecanoyl-ACP (n-C12:0ACP) + 3 H+ + Malonyl-[acyl-carrier protein] + 2 NADPH => Acyl carrier protein + CO2 + H2O + Myristoyl-ACP (n-C14:0ACP) + 2 NADP+ in the cytosol. Fatty acid biosynthesis (n-C14:0), encoded by SEED_fig_226_8_peg_2354.
- 3 H+ + Malonyl-[acyl-carrier protein] + Myristoyl-ACP (n-C14:0ACP) + 2 NADPH => Acyl carrier protein + CO2 + H2O + 2 NADP+ + Palmitoyl-ACP (n-C16:0ACP) in the cytosol. Fatty acid biosynthesis (n-C16:0), encoded by SEED_fig_226_8_peg_2354.
- 3 H+ + Malonyl-[acyl-carrier protein] + 2 NADPH + Palmitoyl-ACP (n-C16:0ACP) => Acyl carrier protein + CO2 + H2O + 2 NADP+ + Octadecanoyl-ACP (n-C18:0ACP) in the cytosol. Fatty acid biosynthesis (n-C18:0), encoded by SEED_fig_226_8_peg_2354.
- 3 H+ + Malonyl-[acyl-carrier protein] + 2 NADPH + Octadecanoyl-ACP (n-C18:0ACP) => Acyl carrier protein + CO2 + H2O + 2 NADP+ + Eicosanoyl-ACP (n-C20:0) in the cytosol. Fatty acid biosynthesis (n-C20:0), encoded by SEED_fig_226_8_peg_2354.
- 2 H+ + Malonyl-[acyl-carrier protein] + NADPH + Palmitoyl-ACP (n-C16:0ACP) => Acyl carrier protein + CO2 + H2O + NADP+ + Cis-octadec-11-enoyl-[acyl-carrier protein] (n-C18:1) in the cytosol. Fatty acid biosynthesis (n-C18:1), encoded by SEED_fig_226_8_peg_2354.
- 2 H+ + Malonyl-[acyl-carrier protein] + NADPH + Palmitoyl-ACP (n-C16:0ACP) => (R)-3-Hydroxyoctadecanoyl-[acyl-carrier protein] + Acyl carrier protein + CO2 + NADP+ in the cytosol. KAS HP2, encoded by SEED_fig_226_8_peg_2354.
- 2 H+ + Malonyl-[acyl-carrier protein] + Myristoyl-ACP (n-C14:0ACP) + NADPH => Acyl carrier protein + CO2 + H2O + Cis-hexadec-9-enoyl-[acyl-carrier protein] (n-C16:1) + NADP+ in the cytosol. Fatty acid biosynthesis (n-C16:1), encoded by SEED_fig_226_8_peg_2354.
- 2 H+ + Malonyl-[acyl-carrier protein] + Myristoyl-ACP (n-C14:0ACP) + NADPH => R-3-hydroxypalmitoyl-[acyl-carrier protein] + Acyl carrier protein + CO2 + NADP+ in the cytosol. KAS HP, encoded by SEED_fig_226_8_peg_2354.
- Dodecanoyl-ACP (n-C12:0ACP) + 2 H+ + Malonyl-[acyl-carrier protein] + NADPH => Acyl carrier protein + CO2 + H2O + NADP+ + Cis-tetradec-7-enoyl-[acyl-carrier protein] (n-C14:1) in the cytosol. Fatty acid biosynthesis (n-C14:1), encoded by SEED_fig_226_8_peg_2354.
- Acetyl-CoA + 23 H+ + 8 Malonyl-CoA + 16 NADPH => 8 CO2 + 9 CoA + 7 H2O + 16 NADP+ + Octadecanoate (n-C18:0) in the cytosol. B-ketoacyl synthetase (octadecanoate) (EC 2.3.1.41), encoded by (SEED_fig_226_8_peg_1028 and SEED_fig_226_8_peg_2354) or (SEED_fig_226_8_peg_2354 and SEED_fig_226_8_peg_578).
- Acetyl-CoA + 22 H+ + 8 Malonyl-CoA + 15 NADPH => 8 CO2 + 9 CoA + 7 H2O + 15 NADP+ + Octadecenoate (n-C18:1) in the cytosol. B-ketoacyl synthetase (n-C18:1), encoded by (SEED_fig_226_8_peg_1028 and SEED_fig_226_8_peg_2354) or (SEED_fig_226_8_peg_2354 and SEED_fig_226_8_peg_578).
- Acetyl-CoA + 19 H+ + 7 Malonyl-CoA + 13 NADPH => 7 CO2 + 8 CoA + 6 H2O + Hexadecenoate (n-C16:1) + 13 NADP+ in the cytosol. B-ketoacyl synthetase (n-C16:1), encoded by (SEED_fig_226_8_peg_1028 and SEED_fig_226_8_peg_2354) or (SEED_fig_226_8_peg_2354 and SEED_fig_226_8_peg_578).